gapfilled (petemeng/metagenomics-best-practices): Transport, extracellular
Organism: an organism or community that the file does not name
19 reactions and 2 genes.
The model file names no subsystems; reactions are grouped by the subsystem or pathway that their identifiers have in BiGG, VMH, KEGG or MetaCyc, so a group may be only a fragment of its pathway.

- Acetaldehyde [extracellular space] <-> Acetaldehyde [cytosol]. Acetaldehyde reversible transport, spontaneous (no gene). MetaNetX MNXR95212.
- L-Arginine [extracellular space] + H+ [extracellular space] -> L-Arginine [cytosol] + H+ [cytosol]. L arganine reversible transport via proton symport, no gene assigned. MetaNetX MNXR95953.
- Benzoate [extracellular space] <-> Benzoate [cytosol]. Benzoate transport (diffusion), spontaneous (no gene). Rhea 32811, 32812; MetaNetX MNXR96370.
- CO2 [extracellular space] <-> CO2 [cytosol]. CO2 transporter via diffusion, spontaneous (no gene). MetaNetX MNXR96810.
- Deoxyadenosine [extracellular space] + H+ [extracellular space] -> Deoxyadenosine [cytosol] + H+ [cytosol]. Deoxyadenosine transport in via proton symport, no gene assigned. Rhea 29979, 29980; MetaNetX MNXR97080.
- Fe2+ [extracellular space] -> Fe2+ [cytosol]. Iron  II  transport, encoded by SGB_018__k141_14007_4 or SGB_018__k141_46923_4. Rhea 28486, 28487; MetaNetX MNXR99505.
- H2O [extracellular space] <-> H2O [cytosol]. H2O transport via diffusion, spontaneous (no gene). Rhea 29667, 29668; MetaNetX MNXR98641.
- H+ [extracellular space] + Potassium [extracellular space] -> H+ [cytosol] + Potassium [cytosol]. Potassium reversible transport  via proton symport, no gene assigned. Rhea 28490, 28491; MetaNetX MNXR100951.
- H+ [extracellular space] + L-Lysine [extracellular space] -> H+ [cytosol] + L-Lysine [cytosol]. L lysine reversible transport via proton symport, no gene assigned. Rhea 28911, 28912; MetaNetX MNXR101266.
- H+ [extracellular space] + NMN [extracellular space] -> H+ [cytosol] + NMN [cytosol]. Nmntp, no gene assigned. MetaNetX MNXR101973.
- N-Acetyl-D-mannosamine [extracellular space] + Phosphoenolpyruvate [cytosol] <-> N-Acetyl-D-mannosamine 6-phosphate [cytosol] + Pyruvate [cytosol]. N-acetyl-D-mannosamine transport via PTS, no gene assigned. MetaNetX MNXR95275.
- D-Mannose 6-phosphate [extracellular space] + 2 Phosphate [cytosol] <-> D-Mannose 6-phosphate [cytosol] + 2 Phosphate [extracellular space]. Mannose-6-phosphate transport via phosphate antiport, no gene assigned. MetaNetX MNXR101384.
- Sodium [extracellular space] + L-Proline [extracellular space] <-> Sodium [cytosol] + L-Proline [cytosol]. Na+/Proline-L symporter, no gene assigned. Rhea 28967, 28968; MetaNetX MNXR103197.
Boundary reactions, extracellular space, both ways: Dihydroxyacetone phosphate; L-Lysine; L-Cysteine; Nicotinate; Protoheme.
Boundary reactions, cytosol, both ways: L-Aspartate.

Genes: SGB_018__k141_14007_4, SGB_018__k141_46923_4